486698.10 (emmamglass/ProbioticsAndWomensHealth): Chloroalkane and chloroalkene degradation
Organism: Mycobacterium riyadhense
9 reactions and 35 genes.
The model file names no subsystems; reactions are grouped by the subsystem or pathway that their identifiers have in BiGG, VMH, KEGG or MetaCyc, so a group may be only a fragment of its pathway.
The model names genes by KEGG entries, such as mfj:MFLOJ_30930. These are probably homologs, not this organism's own genes.

- 2-Chloroethanal + H2O + NAD <-> Chloroacetic acid + NADH + 2 H+ in the cytosol. Chloroacetaldehyde:NAD+ oxidoreductase (EC 1.2.1.-, 1.2.1.3), encoded by mfj:MFLOJ_30930 or mmal:CKJ54_04045 or mmi:MMAR_0472 or mkn:MKAN_07650 or mkn:MKAN_20970 or mhad:B586_01640 or pspw:BJG93_18705 or mit:OCO_12500 or myo:OEM_12640 or mkn:MKAN_05790 or mkn:MKAN_11260 or mrh:MycrhN_2723.
- cis-1,3-Dichloropropene + H2O <-> cis-3-Chloro-2-propene-1-ol + H+ + Cl- in the cytosol. cis-1,3-Dichloropropene chlorohydrolase (EC 3.8.1.5), encoded by rhoz:GXP67_10580 or mhad:B586_11785 or mnr:ACZ75_23670 or ome:OLMES_3894 or mrh:MycrhN_3875 or rrd:RradSPS_1846.
- Dutch liquid + H2O <-> 2-Chloroethanol + H+ + Cl- in the cytosol. 1,2-Dichloroethane halidohydrolase (EC 3.8.1.5), encoded by rhoz:GXP67_10580 or mhad:B586_11785 or mnr:ACZ75_23670 or ome:OLMES_3894 or mrh:MycrhN_3875 or rrd:RradSPS_1846.
- trans-1,3-Dichloropropene + H2O <-> trans-3-Chloro-2-propene-1-ol + H+ + Cl- in the cytosol. trans-1,3-Dichloropropene chlorohydrolase (EC 3.8.1.5), encoded by rhoz:GXP67_10580 or mhad:B586_11785 or mnr:ACZ75_23670 or ome:OLMES_3894 or mrh:MycrhN_3875 or rrd:RradSPS_1846.
- H2O + cis-3-Chloroacrylic acid <-> H+ + Cl- + 3-Oxopropanoate in the cytosol. cis-3-Chloroacrylic acid chlorohydrolase (EC 3.8.1.-), encoded by ag:AAR00932.
- NAD + cis-3-Chloro-2-propene-1-ol <-> NADH + H+ + cis-3-Chloroallyl aldehyde in the cytosol. cis-3-Chloro-2-propene-1-ol:NAD+ oxidoreductase (EC 1.1.1.1), encoded by rpb:RPB_1148 or mhad:B586_05040 or mdx:BTO20_12475 or mnv:MNVI_18740 or mtu:Rv1530 or efa:EF0111 or efl:EF62_0496 or mmi:MMAR_2782 or efq:DR75_2149 or mnv:MNVI_44860 or mmal:CKJ54_12165 or bts:Btus_1061.
- cis-3-Chloroallyl aldehyde + H2O -> cis-3-Chloroacrylic acid + 3 H+ in the cytosol. rxn06890 (EC 1.2.1.3), encoded by mfj:MFLOJ_30930 or mmal:CKJ54_04045 or mmi:MMAR_0472 or mkn:MKAN_07650 or mkn:MKAN_20970 or mhad:B586_01640 or pspw:BJG93_18705 or mit:OCO_12500 or myo:OEM_12640 or mkn:MKAN_05790 or mkn:MKAN_11260 or mrh:MycrhN_2723.
- Ethyne + H2O + ATP + H+ + Reducedferredoxin <-> Ethylene + ADP + Phosphate + Oxidizedferredoxin in the cytosol. Reduced Ferredoxin:Acetylene Oxidoreductase (Atp-Hydrolysing) (EC 1.18.6.1), encoded by rca:Rcas_4043 or mig:Metig_1419 or geo:Geob_2455.
- 1,2-Ethanediol -> Ethylene oxide + H2O in the cytosol. ethylene oxide hydrolase (EC 3.3.2.10), encoded by tbh:Tbon_07320.

Genes: mfj:MFLOJ_30930, mmal:CKJ54_04045, mmi:MMAR_0472, mkn:MKAN_07650, mkn:MKAN_20970, mhad:B586_01640, pspw:BJG93_18705, mit:OCO_12500, myo:OEM_12640, mkn:MKAN_05790, mkn:MKAN_11260, mrh:MycrhN_2723, rhoz:GXP67_10580, mhad:B586_11785, mnr:ACZ75_23670, ome:OLMES_3894, mrh:MycrhN_3875, rrd:RradSPS_1846, rpb:RPB_1148, mhad:B586_05040, mdx:BTO20_12475, mnv:MNVI_18740, mtu:Rv1530, efa:EF0111, efl:EF62_0496, mmi:MMAR_2782, efq:DR75_2149, mnv:MNVI_44860, mmal:CKJ54_12165, bts:Btus_1061, rca:Rcas_4043, mig:Metig_1419, geo:Geob_2455, tbh:Tbon_07320, ag:AAR00932